Amino acid metabolism in an organism or community that the file does not name (part 4 of 8)
Subsystem of Model Exported from COBRA Toolbox (gksuraishkumar/SPUM), a genome-scale metabolic model of an organism or community that the file does not name. It holds 1139 reactions and 797 genes.

416. alpha-galactosidase (bm00349), EC 3.2.1.22
   H2O + Epimelibiose ⇌ D-Galactose + D-Mannose  (cytoplasm)
   Genes: COBRAProtein333 [BMD_2737] or COBRAProtein332 [BMD_0459]

417. alpha-galactosidase (bm00351), EC 3.2.1.22
   H2O + alpha-D-galactosyl-(1->3)-1D-myo-inositol ⇌ D-Galactose + myo-Inositol  (cytoplasm)
   Genes: COBRAProtein333 [BMD_2737] or COBRAProtein332 [BMD_0459]
   Evidence: PMID 17086410, 2450541, 9741972

418. aldose 1-epimerase (bm01241), EC 5.1.3.3
   D-Galactose ⇌ alpha-D-Galactose  (cytoplasm)
   Genes: COBRAProtein1077 [BMD_1850]

419. galactokinase (bm00337), EC 2.7.1.6
   ATP + alpha-D-Galactose ⇌ H+ + ADP + alpha-D-Galactose1-phosphate  (cytoplasm)
   Genes: COBRAProtein329 [BMD_0689]

420. glucokinase (bm00338), EC 2.7.7.12
   UDP-glucose + alpha-D-Galactose1-phosphate ⇌ D-Glucose1-phosphate + UDP-D-galactose  (cytoplasm)
   Genes: COBRAProtein330 [BMD_0690]

421. alpha-D-Glucose 1-phosphate 1,6-phosphomutase (bm00269), EC 5.4.2.2
   D-Glucose6-phosphate ⇌ D-Glucose1-phosphate  (cytoplasm)
   Genes: COBRAProtein248 [BMD_1106] or COBRAProtein247 [BMD_0536]

422. UTP-glucose-1-phosphate uridylyltransferase (galU) (bm00321), EC 2.7.7.9
   H+ + D-Glucose1-phosphate + UTP → Diphosphate + UDP-glucose  (cytoplasm)
   Genes: COBRAProtein316 [BMD_5117] or COBRAProtein315 [BMD_2073] or COBRAProtein314 [BMD_1126]

423. UDP-glucose 4-epimerase (galE) (bm00339), EC 5.1.3.2
   UDP-glucose ⇌ UDP-D-galactose  (cytoplasm)
   Genes: COBRAProtein331 [BMD_1046]

424. palmitoyl-UDP-glucosyltransferase (triglucosyl) (bm00552), EC 2.4.1.315
   UDP-glucose + Diglucosyl-1,2 dipalmitoylglycerol ⇌ UDP + Triglucosyl-1,2 dipalmitoylglycerol  (cytoplasm)
   Genes: COBRAProtein500 [BMD_1644]

425. myristoyl-UDP-glucosyltransferase (triglucosyl) (bm00553), EC 2.4.1.315
   UDP-glucose + Diglucosyl-1,2 dimyristoylglycerol ⇌ UDP + Triglucosyl-1,2 dimyristoylglycerol  (cytoplasm)
   Genes: COBRAProtein500 [BMD_1644]

426. stearoyl-UDP-glucosyltransferase (triglucosyl) (bm00554), EC 2.4.1.315
   UDP-glucose + Diglucosyl-1,2 distearoylglycerol ⇌ UDP + Triglucosyl-1,2 distearoylglycerol  (cytoplasm)
   Genes: COBRAProtein500 [BMD_1644]

427. isoheptadecanoyl-UDP-glucosyltransferase (triglucosyl) (bm00555), EC 2.4.1.315
   UDP-glucose + Diglucosyl-1,2 diisoheptadecanoylglycerol ⇌ UDP + Triglucosyl-1,2 diisoheptadecanoylglycerol  (cytoplasm)
   Genes: COBRAProtein500 [BMD_1644]

428. anteisoheptadecanoyl-UDP-glucosyltransferase (triglucosyl) (bm00556), EC 2.4.1.315
   UDP-glucose + Diglucosyl-1,2 dianteisoheptadecanoylglycerol ⇌ UDP + Triglucosyl-1,2 dianteisoheptadecanoylglycerol  (cytoplasm)
   Genes: COBRAProtein500 [BMD_1644]

429. isotetradecanoyl-UDP-glucosyltransferase (triglucosyl) (bm00557), EC 2.4.1.315
   UDP-glucose + Diglucosyl-1,2 diisotetradecanoylglycerol ⇌ UDP + Triglucosyl-1,2 diisotetradecanoylglycerol  (cytoplasm)
   Genes: COBRAProtein500 [BMD_1644]

430. isopentadecanoyl-UDP-glucosyltransferase (triglucosyl) (bm00558), EC 2.4.1.315
   UDP-glucose + Diglucosyl-1,2 diisopentadecanoylglycerol ⇌ UDP + Triglucosyl-1,2 diisopentadecanoylglycerol  (cytoplasm)
   Genes: COBRAProtein500 [BMD_1644]

431. anteisopentadecanoyl-UDP-glucosyltransferase (triglucosyl) (bm00559), EC 2.4.1.315
   UDP-glucose + Diglucosyl-1,2 dianteisopentadecanoylglycerol ⇌ UDP + Triglucosyl-1,2 dianteisopentadecanoylglycerol  (cytoplasm)
   Genes: COBRAProtein500 [BMD_1644]

432. isohexadecanoyl-UDP-glucosyltransferase (triglucosyl) (bm00560), EC 2.4.1.315
   UDP-glucose + Diglucosyl-1,2 diisohexadecanoylglycerol ⇌ UDP + Triglucosyl-1,2 diisohexadecanoylglycerol  (cytoplasm)
   Genes: COBRAProtein500 [BMD_1644]

433. palmitoyl-UDP-glucosyltransferase (monoglucosyl) (bm00579), EC 2.4.1.315
   UDP-glucose + 1,2-Diacyl-sn-glycerol dihexadecanoyl ⇌ UDP + Monoglucosyl-1,2 dipalmitoylglycerol  (cytoplasm)
   Genes: COBRAProtein500 [BMD_1644]

434. palmitoyl-UDP-glucosyltransferase (diglucosyl) (bm01571)
   UDP-glucose + Monoglucosyl-1,2 dipalmitoylglycerol ⇌ Diglucosyl-1,2 dipalmitoylglycerol + UDP  (cytoplasm)
   Genes: COBRAProtein1100 [BMD_1450]

435. palmitoyl-lipoteichoic acid synthesis (n=24), linked, unsubstituted (bm01580), EC 2.7.8.33, 2.7.8.35
   Diglucosyl-1,2 dipalmitoylglycerol + 24 CDP-glycerol ⇌ 24 CMP + Palmitoyllipoteichoic acid (n=24), linked, unsubstituted  (cytoplasm)
   Genes: COBRAProtein1101 [BMD_5112]

436. palmitoyl-lipoteichoic acid synthesis (n=24), linked, glucose substituted (bm01589), EC 2.4.1.187
   24 UDP-glucose + Palmitoyllipoteichoic acid (n=24), linked, unsubstituted ⇌ 24 UDP + Palmitoyllipoteichoic acid (n=24), linked, glucose substituted  (cytoplasm)
   Genes: COBRAProtein1091 [BMD_5115]

437. palmitoyl-lipoteichoic acid synthesis (n=24), linked, N-acetylglucosamine substituted (bm01598), EC 2.7.8.0
   24 UDP-N-acetyl-D-glucosamine + Palmitoyllipoteichoic acid (n=24), linked, unsubstituted ⇌ 24 UDP + Palmitoyllipoteichoic acid (n=24), linked, N-acetyl-D-glucosamine  (cytoplasm)
   Genes: COBRAProtein1099 [BMD_5109]

438. myristoyl-UDP-glucosyltransferase (monoglucosyl) (bm00580), EC 2.4.1.315
   UDP-glucose + 1,2-Diacyl-sn-glycerol ditetradecanoyl ⇌ UDP + Monoglucosyl-1,2 dimyristoylglycerol  (cytoplasm)
   Genes: COBRAProtein500 [BMD_1644]

439. myristoyl-UDP-glucosyltransferase (diglucosyl) (bm01572)
   UDP-glucose + Monoglucosyl-1,2 dimyristoylglycerol ⇌ UDP + Diglucosyl-1,2 dimyristoylglycerol  (cytoplasm)
   Genes: COBRAProtein1100 [BMD_1450]

440. myristoyl-lipoteichoic acid synthesis (n=24), linked, unsubstituted (bm01581), EC 2.7.8.33, 2.7.8.35
   Diglucosyl-1,2 dimyristoylglycerol + 24 CDP-glycerol ⇌ 24 CMP + Myristoyllipoteichoic acid (n=24), linked, unsubstituted  (cytoplasm)
   Genes: COBRAProtein1101 [BMD_5112]

441. myristoyl-lipoteichoic acid synthesis (n=24), linked, glucose substituted (bm01590), EC 2.4.1.187
   24 UDP-glucose + Myristoyllipoteichoic acid (n=24), linked, unsubstituted ⇌ 24 UDP + Myristoyllipoteichoic acid (n=24), linked, glucose substituted  (cytoplasm)
   Genes: COBRAProtein1091 [BMD_5115]

442. myristoyl-lipoteichoic acid synthesis (n=24), linked, N-acetylglucosamine substituted (bm01599), EC 2.7.8.0
   24 UDP-N-acetyl-D-glucosamine + Myristoyllipoteichoic acid (n=24), linked, unsubstituted ⇌ 24 UDP + Myristoyllipoteichoic acid (n=24), linked, N-acetyl-D-glucosamine  (cytoplasm)
   Genes: COBRAProtein1099 [BMD_5109]

443. stearoyl-UDP-glucosyltransferase (monoglucosyl) (bm00581), EC 2.4.1.315
   UDP-glucose + 1,2-Diacyl-sn-glycerol dioctadecanoyl ⇌ UDP + Monoglucosyl-1,2 distearoylglycerol  (cytoplasm)
   Genes: COBRAProtein500 [BMD_1644]

444. stearoyl-UDP-glucosyltransferase (diglucosyl) (bm01573)
   UDP-glucose + Monoglucosyl-1,2 distearoylglycerol ⇌ UDP + Diglucosyl-1,2 distearoylglycerol  (cytoplasm)
   Genes: COBRAProtein1100 [BMD_1450]

445. stearoyl-lipoteichoic acid synthesis (n=24), linked, unsubstituted (bm01582), EC 2.7.8.33, 2.7.8.35
   Diglucosyl-1,2 distearoylglycerol + 24 CDP-glycerol ⇌ 24 CMP + Stearoyllipoteichoic acid (n=24), linked, unsubstituted  (cytoplasm)
   Genes: COBRAProtein1101 [BMD_5112]

446. stearoyl-lipoteichoic acid synthesis (n=24), linked, glucose substituted (bm01591), EC 2.4.1.187
   24 UDP-glucose + Stearoyllipoteichoic acid (n=24), linked, unsubstituted ⇌ 24 UDP + Stearoyllipoteichoic acid (n=24), linked, glucose substituted  (cytoplasm)
   Genes: COBRAProtein1091 [BMD_5115]

447. stearoyl-lipoteichoic acid synthesis (n=24), linked, N-acetylglucosamine substituted (bm01600), EC 2.7.8.0
   24 UDP-N-acetyl-D-glucosamine + Stearoyllipoteichoic acid (n=24), linked, unsubstituted ⇌ 24 UDP + Stearoyllipoteichoic acid (n=24), linked, N-acetyl-D-glucosamine  (cytoplasm)
   Genes: COBRAProtein1099 [BMD_5109]

448. isoheptadecanoyl-UDP-glucosyltransferase (monoglucosyl) (bm00582), EC 2.4.1.315
   UDP-glucose + 1,2-Diisoheptadecanoyl-sn-glycerol ⇌ UDP + Monoglucosyl-1,2 diisoheptadecanoylglycerol  (cytoplasm)
   Genes: COBRAProtein500 [BMD_1644]

449. isoheptadecanoyl-UDP-glucosyltransferase (diglucosyl) (bm01574)
   UDP-glucose + Monoglucosyl-1,2 diisoheptadecanoylglycerol ⇌ UDP + Diglucosyl-1,2 diisoheptadecanoylglycerol  (cytoplasm)
   Genes: COBRAProtein1100 [BMD_1450]

450. isoheptadecanoyl-lipoteichoic acid synthesis (n=24), linked, unsubstituted (bm01583), EC 2.7.8.33, 2.7.8.35
   Diglucosyl-1,2 diisoheptadecanoylglycerol + 24 CDP-glycerol ⇌ 24 CMP + Isoheptadecanoyllipoteichoic acid (n=24), linked, unsubstituted  (cytoplasm)
   Genes: COBRAProtein1101 [BMD_5112]

451. isoheptadecanoyl-lipoteichoic acid synthesis (n=24), linked, glucose substituted (bm01592), EC 2.4.1.187
   24 UDP-glucose + Isoheptadecanoyllipoteichoic acid (n=24), linked, unsubstituted ⇌ 24 UDP + Isoheptadecanoyllipoteichoic acid (n=24), linked, glucose substituted  (cytoplasm)
   Genes: COBRAProtein1091 [BMD_5115]

452. isoheptadecanoyl-lipoteichoic acid synthesis (n=24), linked, N-acetylglucosamine substituted (bm01601), EC 2.7.8.0
   24 UDP-N-acetyl-D-glucosamine + Isoheptadecanoyllipoteichoic acid (n=24), linked, unsubstituted ⇌ 24 UDP + Isoheptadecanoyllipoteichoic acid (n=24), linked, N-acetyl-D-glucosamine  (cytoplasm)
   Genes: COBRAProtein1099 [BMD_5109]

453. anteisoheptadecanoyl-UDP-glucosyltransferase (monoglucosyl) (bm00583), EC 2.4.1.315
   UDP-glucose + 1,2-Dianteisoheptadecanoyl-sn-glycerol ⇌ UDP + Monoglucosyl-1,2 dianteisoheptadecanoylglycerol  (cytoplasm)
   Genes: COBRAProtein500 [BMD_1644]

454. anteisoheptadecanoyl-UDP-glucosyltransferase (diglucosyl) (bm01575)
   UDP-glucose + Monoglucosyl-1,2 dianteisoheptadecanoylglycerol ⇌ UDP + Diglucosyl-1,2 dianteisoheptadecanoylglycerol  (cytoplasm)
   Genes: COBRAProtein1100 [BMD_1450]

455. anteisoheptadecanoyl-lipoteichoic acid synthesis (n=24), linked, unsubstituted (bm01584), EC 2.7.8.33, 2.7.8.35
   Diglucosyl-1,2 dianteisoheptadecanoylglycerol + 24 CDP-glycerol ⇌ 24 CMP + Anteisoheptadecanoyllipoteichoic acid (n=24), linked, unsubstituted  (cytoplasm)
   Genes: COBRAProtein1101 [BMD_5112]

456. anteisoheptadecanoyl-lipoteichoic acid synthesis (n=24), linked, glucose substituted (bm01593), EC 2.4.1.187
   24 UDP-glucose + Anteisoheptadecanoyllipoteichoic acid (n=24), linked, unsubstituted ⇌ 24 UDP + Anteisoheptadecanoyllipoteichoic acid (n=24), linked, glucose substituted  (cytoplasm)
   Genes: COBRAProtein1091 [BMD_5115]

457. anteisoheptadecanoyl-lipoteichoic acid synthesis (n=24), linked, N-acetylglucosamine substituted (bm01602), EC 2.7.8.0
   24 UDP-N-acetyl-D-glucosamine + Anteisoheptadecanoyllipoteichoic acid (n=24), linked, unsubstituted ⇌ 24 UDP + Anteisoheptadecanoyllipoteichoic acid (n=24), linked, N-acetyl-D-glucosamine  (cytoplasm)
   Genes: COBRAProtein1099 [BMD_5109]

458. isotetradecanoyl-UDP-glucosyltransferase (monoglucosyl) (bm00584), EC 2.4.1.315
   UDP-glucose + 1,2-Diisotetradecanoyl-sn-glycerol ⇌ UDP + Monoglucosyl-1,2 diisotetradecanoylglycerol  (cytoplasm)
   Genes: COBRAProtein500 [BMD_1644]

459. isotetradecanoyl-UDP-glucosyltransferase (diglucosyl) (bm01576)
   UDP-glucose + Monoglucosyl-1,2 diisotetradecanoylglycerol ⇌ UDP + Diglucosyl-1,2 diisotetradecanoylglycerol  (cytoplasm)
   Genes: COBRAProtein1100 [BMD_1450]

460. isotetradecanoyl-lipoteichoic acid synthesis (n=24), linked, unsubstituted (bm01585), EC 2.7.8.33, 2.7.8.35
   Diglucosyl-1,2 diisotetradecanoylglycerol + 24 CDP-glycerol ⇌ 24 CMP + Isotetradecanoyllipoteichoic acid (n=24), linked, unsubstituted  (cytoplasm)
   Genes: COBRAProtein1101 [BMD_5112]

461. isotetradecanoyl-lipoteichoic acid synthesis (n=24), linked, glucose substituted (bm01594), EC 2.4.1.187
   24 UDP-glucose + Isotetradecanoyllipoteichoic acid (n=24), linked, unsubstituted ⇌ 24 UDP + Isotetradecanoyllipoteichoic acid (n=24), linked, glucose substituted  (cytoplasm)
   Genes: COBRAProtein1091 [BMD_5115]

462. isotetradecanoyl-lipoteichoic acid synthesis (n=24), linked, N-acetylglucosamine substituted (bm01603), EC 2.7.8.0
   24 UDP-N-acetyl-D-glucosamine + Isotetradecanoyllipoteichoic acid (n=24), linked, unsubstituted ⇌ 24 UDP + Isotetradecanoyllipoteichoic acid (n=24), linked, N-acetyl-D-glucosamine  (cytoplasm)
   Genes: COBRAProtein1099 [BMD_5109]

463. isopentadecanoyl-UDP-glucosyltransferase (monoglucosyl) (bm00585), EC 2.4.1.315
   UDP-glucose + 1,2-Diisopentadecanoyl-sn-glycerol ⇌ UDP + Monoglucosyl-1,2 diisopentadecanoylglycerol  (cytoplasm)
   Genes: COBRAProtein500 [BMD_1644]

464. isopentadecanoyl-UDP-glucosyltransferase (diglucosyl) (bm01577)
   UDP-glucose + Monoglucosyl-1,2 diisopentadecanoylglycerol ⇌ UDP + Diglucosyl-1,2 diisopentadecanoylglycerol  (cytoplasm)
   Genes: COBRAProtein1100 [BMD_1450]

465. isopentadecanoyl-lipoteichoic acid synthesis (n=24), linked, unsubstituted (bm01586), EC 2.7.8.33, 2.7.8.35
   Diglucosyl-1,2 diisopentadecanoylglycerol + 24 CDP-glycerol ⇌ 24 CMP + Isopentadecanoyllipoteichoic acid (n=24), linked, unsubstituted  (cytoplasm)
   Genes: COBRAProtein1101 [BMD_5112]

466. isopentadecanoyl-lipoteichoic acid synthesis (n=24), linked, glucose substituted (bm01595), EC 2.4.1.187
   24 UDP-glucose + Isopentadecanoyllipoteichoic acid (n=24), linked, unsubstituted ⇌ 24 UDP + Isopentadecanoyllipoteichoic acid (n=24), linked, glucose substituted  (cytoplasm)
   Genes: COBRAProtein1091 [BMD_5115]

467. isopentadecanoyl-lipoteichoic acid synthesis (n=24), linked, N-acetylglucosamine substituted (bm01604), EC 2.7.8.0
   24 UDP-N-acetyl-D-glucosamine + Isopentadecanoyllipoteichoic acid (n=24), linked, unsubstituted ⇌ 24 UDP + Isopentadecanoyllipoteichoic acid (n=24), linked, N-acetyl-D-glucosamine  (cytoplasm)
   Genes: COBRAProtein1099 [BMD_5109]

468. anteisopentadecanoyl-UDP-glucosyltransferase (monoglucosyl) (bm00586), EC 2.4.1.315
   UDP-glucose + 1,2-Dianteisopentadecanoyl-sn-glycerol ⇌ UDP + Monoglucosyl-1,2 dianteisopentadecanoylglycerol  (cytoplasm)
   Genes: COBRAProtein500 [BMD_1644]

469. anteisopentadecanoyl-UDP-glucosyltransferase (diglucosyl) (bm01578)
   UDP-glucose + Monoglucosyl-1,2 dianteisopentadecanoylglycerol ⇌ UDP + Diglucosyl-1,2 dianteisopentadecanoylglycerol  (cytoplasm)
   Genes: COBRAProtein1100 [BMD_1450]

470. anteisopentadecanoyl-lipoteichoic acid synthesis (n=24), linked, unsubstituted (bm01587), EC 2.7.8.33, 2.7.8.35
   Diglucosyl-1,2 dianteisopentadecanoylglycerol + 24 CDP-glycerol ⇌ 24 CMP + Anteisopentadecanoyllipoteichoic acid (n=24), linked, unsubstituted  (cytoplasm)
   Genes: COBRAProtein1101 [BMD_5112]

471. anteisopentadecanoyl-lipoteichoic acid synthesis (n=24), linked, glucose substituted (bm01596), EC 2.4.1.187
   24 UDP-glucose + Anteisopentadecanoyllipoteichoic acid (n=24), linked, unsubstituted ⇌ 24 UDP + Anteisopentadecanoyllipoteichoic acid (n=24), linked, glucose substituted  (cytoplasm)
   Genes: COBRAProtein1091 [BMD_5115]

472. anteisopentadecanoyl-lipoteichoic acid synthesis (n=24), linked, N-acetylglucosamine substituted (bm01605), EC 2.7.8.0
   24 UDP-N-acetyl-D-glucosamine + Anteisopentadecanoyllipoteichoic acid (n=24), linked, unsubstituted ⇌ 24 UDP + Anteisopentadecanoyllipoteichoic acid (n=24), linked, N-acetyl-D-glucosamine  (cytoplasm)
   Genes: COBRAProtein1099 [BMD_5109]

473. isohexadecanoyl-UDP-glucosyltransferase (monoglucosyl) (bm00587), EC 2.4.1.315
   UDP-glucose + 1,2-Diisohexadecanoyl-sn-glycerol ⇌ UDP + Monoglucosyl-1,2 diisohexadecanoylglycerol  (cytoplasm)
   Genes: COBRAProtein500 [BMD_1644]

474. isohexadecanoyl-UDP-glucosyltransferase (diglucosyl) (bm01579)
   UDP-glucose + Monoglucosyl-1,2 diisohexadecanoylglycerol ⇌ UDP + Diglucosyl-1,2 diisohexadecanoylglycerol  (cytoplasm)
   Genes: COBRAProtein1100 [BMD_1450]

475. isohexadecanoyl-lipoteichoic acid synthesis (n=24), linked, unsubstituted (bm01588), EC 2.7.8.33, 2.7.8.35
   Diglucosyl-1,2 diisohexadecanoylglycerol + 24 CDP-glycerol ⇌ 24 CMP + Isohexadecanoyllipoteichoic acid (n=24), linked, unsubstituted  (cytoplasm)
   Genes: COBRAProtein1101 [BMD_5112]

476. isohexadecanoyl-lipoteichoic acid synthesis (n=24), linked, glucose substituted (bm01597), EC 2.4.1.187
   24 UDP-glucose + Isohexadecanoyllipoteichoic acid (n=24), linked, unsubstituted ⇌ 24 UDP + Isohexadecanoyllipoteichoic acid (n=24), linked, glucose substituted  (cytoplasm)
   Genes: COBRAProtein1091 [BMD_5115]

477. isohexadecanoyl-lipoteichoic acid synthesis (n=24), linked, N-acetylglucosamine substituted (bm01606), EC 2.7.8.0
   24 UDP-N-acetyl-D-glucosamine + Isohexadecanoyllipoteichoic acid (n=24), linked, unsubstituted ⇌ 24 UDP + Isohexadecanoyllipoteichoic acid (n=24), linked, N-acetyl-D-glucosamine  (cytoplasm)
   Genes: COBRAProtein1099 [BMD_5109]

478. Poly(glycerol-phosphate) alpha-glucosyltransferase (bm01564), EC 2.4.1.52
   45 UDP-glucose + Prenol-45n teichoic acid ⇌ 45 UDP + Prenol-45n teichoic acid-glucose substituted  (cytoplasm)

479. alpha-galactosidase (bm00344), EC 3.2.1.22
   H2O + Raffinose → D-Galactose + Sucrose  (cytoplasm)
   Genes: COBRAProtein333 [BMD_2737] or COBRAProtein332 [BMD_0459]

480. alcohol dehydrogenase (NADP+) (bm00507), EC 1.1.1.21
   H+ + NADPH + D-Glyceraldehyde ⇌ NADP+ + Glycerol  (cytoplasm)

481. palmitoyl-cardiolipin synthase (bm01639), EC 2.7.8.0
   2 Phosphatidylglycerol dihexadecanoyl ⇌ Glycerol + Palmitoylcardiolipin (B. subtilis)  (cytoplasm)
   Genes: COBRAProtein506 [BMD_5173] or COBRAProtein505 [BMD_1477] or COBRAProtein504 [BMD_0720] or COBRAProtein503 [BMD_0484]

482. myristoyl-cardiolipin synthase (bm01640), EC 2.7.8.0
   2 Phosphatidylglycerol ditetradecanoyl ⇌ Glycerol + Myristoylcardiolipin (B. subtilis)  (cytoplasm)
   Genes: COBRAProtein506 [BMD_5173] or COBRAProtein505 [BMD_1477] or COBRAProtein504 [BMD_0720] or COBRAProtein503 [BMD_0484]

483. stearoyl-cardiolipin synthase (bm01641), EC 2.7.8.0
   2 Phosphatidylglycerol dioctadecanoyl ⇌ Glycerol + Stearoylcardiolipin (B. subtilis)  (cytoplasm)
   Genes: COBRAProtein506 [BMD_5173] or COBRAProtein505 [BMD_1477] or COBRAProtein504 [BMD_0720] or COBRAProtein503 [BMD_0484]

484. isoheptadecanoyl-cardiolipin synthase (bm01642), EC 2.7.8.0
   2 Diisoheptadecanoylphosphatidylglycerol ⇌ Glycerol + Isoheptadecanoylcardiolipin (B. subtilis)  (cytoplasm)
   Genes: COBRAProtein506 [BMD_5173] or COBRAProtein505 [BMD_1477] or COBRAProtein504 [BMD_0720] or COBRAProtein503 [BMD_0484]

485. anteisoheptadecanoyl-cardiolipin synthase (bm01643), EC 2.7.8.0
   2 Dianteisoheptadecanoylphosphatidylglycerol ⇌ Glycerol + Anteisoheptadecanoylcardiolipin (B. subtilis)  (cytoplasm)
   Genes: COBRAProtein506 [BMD_5173] or COBRAProtein505 [BMD_1477] or COBRAProtein504 [BMD_0720] or COBRAProtein503 [BMD_0484]

486. isopentadecanoyl-cardiolipin synthase (bm01644), EC 2.7.8.0
   2 Diisopentadecanoylphosphatidylglycerol ⇌ Glycerol + Isopentadecanoylcardiolipin (B. subtilis)  (cytoplasm)
   Genes: COBRAProtein506 [BMD_5173] or COBRAProtein505 [BMD_1477] or COBRAProtein504 [BMD_0720] or COBRAProtein503 [BMD_0484]

487. anteisopentadecanoyl-cardiolipin synthase (bm01645), EC 2.7.8.0
   2 Dianteisopentadecanoylphosphatidylglycerol ⇌ Glycerol + Anteisopentadecanoylcardiolipin (B. subtilis)  (cytoplasm)
   Genes: COBRAProtein506 [BMD_5173] or COBRAProtein505 [BMD_1477] or COBRAProtein504 [BMD_0720] or COBRAProtein503 [BMD_0484]

488. ribonucleoside-triphosphate reductase (bm00936), EC 1.17.4.2
   thioredoxindithiol + GTP ⇌ H2O + thioredoxindisulfide + dGTP  (cytoplasm)

489. uridine kinase (bm00925), EC 2.7.1.48
   dGTP + Cytidine → H+ + CMP + dGDP  (cytoplasm)
   Genes: COBRAProtein705 [BMD_4589]

490. guanylate kinase (bm00838), EC 2.7.4.8
   ATP + dGMP ⇌ ADP + dGDP  (cytoplasm)
   Genes: COBRAProtein679 [BMD_4231]

491. nucleoside-diphosphate kinase (bm00845), EC 2.7.4.6
   ATP + dGDP → ADP + dGTP  (cytoplasm)
   Genes: COBRAProtein677 [BMD_4314]

492. uridine kinase (bm00930), EC 2.7.1.48
   dGTP + Uridine → H+ + dGDP + UDP-N-acetylmuramoyl-L-alanyl-D-glutamyl-meso-2,6-diaminopimeloyl-D-alanyl-D-alanine  (cytoplasm)
   Genes: COBRAProtein705 [BMD_4589]

493. pyruvate kinase (bm00846), EC 2.7.1.40
   H+ + Phosphoenolpyruvate + dGDP → Pyruvate + dGTP  (cytoplasm)
   Genes: COBRAProtein258 [BMD_1526] or COBRAProtein259 [BMD_4760]

494. 4-hydroxy-tetrahydrodipicolinate synthase (bm01158), EC 4.3.3.7
   Pyruvate + L-Aspartate4-semialdehyde → H2O + (2S,4S)-4-Hydroxy-2,3,4,5-tetrahydrodipicolinate  (cytoplasm)
   Genes: COBRAProtein1036 [BMD_1694]

495. 2,3,4,5-tetrahydrodipicolinate:NAD+ 4-oxidoreductase (bm00014), EC 1.17.1.8
   NADH + H+ + (2S,4S)-4-Hydroxy-2,3,4,5-tetrahydrodipicolinate → NAD+ + H2O + 2,3,4,5-Tetrahydrodipicolinate  (cytoplasm)
   Genes: COBRAProtein23 [BMD_1365]

496. 2,3,4,5-tetrahydrodipicolinate:NADP+ 4-oxidoreductase (bm00015), EC 1.17.1.8
   H+ + NADPH + (2S,4S)-4-Hydroxy-2,3,4,5-tetrahydrodipicolinate → H2O + NADP+ + 2,3,4,5-Tetrahydrodipicolinate  (cytoplasm)
   Genes: COBRAProtein23 [BMD_1365]

497. 4-hydroxy-2-oxovalerate aldolase (bm01163), EC 4.1.3.39
   Pyruvate + Acetaldehyde ⇌ 4-Hydroxy-2-oxopentanoate  (cytoplasm)
   Genes: COBRAProtein1040 [BMD_1715] or COBRAProtein1041 [BMD_3572]

498. pyruvate dehydrogenase (bm01693)
   NAD+ + Pyruvate + CoA → NADH + CO2 + Acetyl-CoA  (cytoplasm)
   Genes: COBRAProtein1116 [BMD_1221] and COBRAProtein1051 [BMD_1326] and COBRAProtein1052 [BMD_1327] and (COBRAProtein1061 [BMD_1328] or COBRAProtein1062 [BMD_1874]) and COBRAProtein57 [BMD_1329]

499. Acetyl-CoA:D-glucosamine-1-phosphate N-acetyltransferase|glucosamine-1-phosphate N-acetyltransferase|Acetyl-CoA:D-glucosamine-1-phosphate N-acetyltransferase|G1PACT|acetyltransferase|glucosamine-1-phosphateN-acetyltransferase (bm01555), EC 2.3.1.157
   Acetyl-CoA + alpha-D-Glucosamine1-phosphate → H+ + CoA + N-Acetyl-D-glucosamine1-phosphate  (cytoplasm)
   Genes: COBRAProtein351 [BMD_0067]

500. UTP:N-acetyl-alpha-D-glucosamine-1-phosphate uridylyltransferase|UDP-N-acetylglucosamine diphosphorylase|UTP:N-acetyl-alpha-D-glucosamine-1-phosphate uridylyltransferase|UAGDP|UDP-N-acetylglucosamine pyrophosphorylase|UDP-N-acetylglucosaminediphosphorylase|udp-n-acetylglucosamine pyrophosphorylase (bm01550), EC 2.7.7.23
   UTP + N-Acetyl-D-glucosamine1-phosphate ⇌ Diphosphate + UDP-N-acetyl-D-glucosamine  (cytoplasm)
   Genes: COBRAProtein351 [BMD_0067]

501. UDP-N-acetylglucosamine 1-carboxyvinyltransferase (murA) (bm00366), EC 2.5.1.7
   Phosphoenolpyruvate + UDP-N-acetyl-D-glucosamine → Orthophosphate + UDP-N-acetyl-3-(1-carboxyvinyl)-D-glucosamine  (cytoplasm)
   Genes: COBRAProtein355 [BMD_5159] or COBRAProtein354 [BMD_5130]

502. UDP-N-acetylmuramate dehydrogenase (bm00367), EC 1.3.1.98
   H+ + NADPH + UDP-N-acetyl-3-(1-carboxyvinyl)-D-glucosamine → NADP+ + UDP-N-acetylmuramate  (cytoplasm)
   Genes: COBRAProtein356 [BMD_4263]

503. UDP-N-acetylmuramate dehydrogenase (bm01199), EC 1.3.1.98
   NADH + H+ + UDP-N-acetyl-3-(1-carboxyvinyl)-D-glucosamine → NAD+ + UDP-N-acetylmuramate  (cytoplasm)
   Genes: COBRAProtein356 [BMD_4263]

504. uridine 5'-diphospho-N-acetylglucosamine-4-epimerase (bm00419), EC 5.1.3.7
   UDP-N-acetyl-D-glucosamine → UDP-N-acetyl-D-galactosamine  (cytoplasm)

505. UDP-N-acetyl-D-glucosamine 2-epimerase|UDP-N-acetyl-D-glucosamine 2-epimerase (Hydrolysis) (bm01549), EC 5.1.3.14
   H2O + UDP-N-acetyl-D-glucosamine ⇌ H+ + UDP + N-Acetyl-D-mannosamine  (cytoplasm)
   Genes: COBRAProtein352 [BMD_5144]

506. 3-Hydroxy-2-methylpropanoate:NAD+ oxidoreductase|3-hydroxyisobutyrate dehydrogenase|3-hydroxyacyl-CoA dehydrogenase (bm01619), EC 4.2.1.17
   H2O + Acetyl-CoA + Acetoacetyl-CoA → H+ + CoA + (S)-3-Hydroxy-3-methylglutaryl-CoA  (cytoplasm)
   Genes: COBRAProtein110 [BMD_4718]

507. hydroxymethylglutaryl-CoA lyase (bm00502), EC 4.1.3.4
   (S)-3-Hydroxy-3-methylglutaryl-CoA → Acetyl-CoA + Acetoacetate  (cytoplasm)
   Genes: COBRAProtein484 [BMD_4394] or COBRAProtein483 [BMD_0978]

508. Acetyl-CoA:carbon-dioxide ligase (ADP-forming) (bm01633), EC 6.4.1.2
   Acetyl-CoA + Carboxybiotin-carboxyl-carrier protein ⇌ Malonyl-CoA + Holo-[carboxylase]  (cytoplasm)
   Genes: COBRAProtein1109 [BMD_2463] and COBRAProtein464 [BMD_4277] and COBRAProtein465 [BMD_4447] and COBRAProtein467 [BMD_4761] and COBRAProtein468 [BMD_4762]

509. acetyl-CoA:carbon-dioxide ligase (ADP-forming) (bm01649), EC 6.3.4.14
   ATP + HCO3- + Holo-[carboxylase] ⇌ H+ + ADP + Orthophosphate + Carboxybiotin-carboxyl-carrier protein  (cytoplasm)
   Genes: COBRAProtein1109 [BMD_2463] or COBRAProtein464 [BMD_4277] or COBRAProtein1110 [BMD_4477]

510. 3-hydroxybutyrate dehydrogenase (bdh) (bm00503), EC 1.1.1.30
   NADH + H+ + Acetoacetate ⇌ NAD+ + (R)-3-Hydroxybutanoate  (cytoplasm)
   Genes: COBRAProtein486 [BMD_2297] or COBRAProtein485 [BMD_2166]

511. Tr12 (Rt_bm01696)
   H+ [cytoplasm] + (R)-3-Hydroxybutanoate [cytoplasm] ⇌ H+_e [extracellular] + (R)-3-Hydroxybutanoate_e [extracellular]

512. butanoate transport in via proton symport (Rt_bm01022)
   H+_e [extracellular] + Butanoicacid_e [extracellular] ⇌ H+ [cytoplasm] + Butanoicacid [cytoplasm]
   Genes: COBRAProtein857 [BMD_2833]

513. butyrate kinase (bm00399), EC 2.7.2.7
   ATP + Butanoicacid → ADP + Butanoylphosphate  (cytoplasm)
   Genes: COBRAProtein385 [BMD_4427] Closed in the default model.

514. glucose:H(+) symporter (Rt_bm01027)
   H+_e [extracellular] + D-Glucose_e [extracellular] → H+ [cytoplasm] + D-Glucose [cytoplasm]
   Genes: COBRAProtein874 [BMD_1145] or COBRAProtein872 [BMD_0837] or COBRAProtein873 [BMD_1053]

515. alpha-D-Glucose aldose-ketose-isomerase (bm00417), EC 5.3.1.5
   D-Glucose ⇌ D-Fructose  (cytoplasm)
   Genes: COBRAProtein318 [BMD_1858]

516. fructokinase (scrK) (bm00336), EC 2.7.1.4
   ATP + D-Fructose → H+ + ADP + D-Fructose6-phosphate  (cytoplasm)
   Genes: COBRAProtein327 [BMD_2041] or COBRAProtein326 [BMD_1144] or COBRAProtein328 [BMD_2586]

517. D-glucose-6-phosphate aldose-ketose-isomerase (bm00259), EC 5.3.1.9
   D-Glucose6-phosphate ⇌ D-Fructose6-phosphate  (cytoplasm)
   Genes: COBRAProtein242 [BMD_4923]

518. beta-D-Glucose 6-phosphate ketol-isomerase (bm00260), EC 5.3.1.9
   beta-D-Glucose6-phosphate ⇌ D-Fructose6-phosphate  (cytoplasm)
   Genes: COBRAProtein242 [BMD_4923]

519. 6-phosphofructokinase (bm00261), EC 2.7.1.11
   ATP + D-Fructose6-phosphate → H+ + ADP + D-Fructose1,6-bisphosphate  (cytoplasm)
   Genes: COBRAProtein243 [BMD_3977]

520. fructose-bisphosphate aldolase (bm00263), EC 4.1.2.13
   D-Fructose1,6-bisphosphate ⇌ D-Glyceraldehyde3-phosphate + Dihydroxyacetonephosphate  (cytoplasm)
   Genes: COBRAProtein245 [BMD_5161]

521. triosephosphate isomerase (TIM) (bm00271), EC 5.3.1.1
   D-Glyceraldehyde3-phosphate ⇌ Dihydroxyacetonephosphate  (cytoplasm)
   Genes: COBRAProtein250 [BMD_5036]

522. fructose-bisphosphate aldolase (bm00334), EC 4.1.2.13
   D-Fructose1-phosphate ⇌ Dihydroxyacetonephosphate + D-Glyceraldehyde  (cytoplasm)
   Genes: COBRAProtein245 [BMD_5161]

523. aldehyde dehydrogenase (NAD+) (bm00506), EC 1.2.1.3
   NAD+ + H2O + D-Glyceraldehyde → NADH + 2 H+ + D-Glycerate  (cytoplasm)
   Genes: COBRAProtein85 [BMD_3376] or COBRAProtein84 [BMD_2096] or COBRAProtein83 [BMD_1546]

524. tartrate decarboxylase (bm00205), EC 4.1.1.73
   H+ + L-tartarate ⇌ CO2 + D-Glycerate  (cytoplasm)
   Genes: COBRAProtein210 [BMD_1915]

525. glycerate kinase (bm00383), EC 2.7.1.31
   ATP + D-Glycerate → H+ + ADP + 3-Phospho-D-glycerate  (cytoplasm)
   Genes: COBRAProtein381 [BMD_2747]

526. D-3-phosphoglycerate dehydrogenase (serA) (bm00031), EC 1.1.1.95
   NAD+ + 3-Phospho-D-glycerate → NADH + H+ + 3-Phosphonooxypyruvate  (cytoplasm)
   Genes: COBRAProtein44 [BMD_4351] or COBRAProtein43 [BMD_2386]

527. phosphoglycerate kinase (pgk) (bm00273), EC 2.7.2.3
   ADP + 3-Phospho-D-glyceroylphosphate ⇌ ATP + 3-Phospho-D-glycerate  (cytoplasm)
   Genes: COBRAProtein253 [BMD_5037]

528. phosphoglycerate mutase (bm00275), EC 5.4.2.11, 5.4.2.12
   2-Phospho-D-glycerate ⇌ 3-Phospho-D-glycerate  (cytoplasm)

529. glyoxylate reductase (bm00430), EC 1.1.1.26
   NADH + H+ + Hydroxypyruvate ⇌ NAD+ + D-Glycerate  (cytoplasm)
   Genes: COBRAProtein417 [BMD_4963]

530. glycerate 2-kinase (bm01222), EC 2.7.1.165
   ATP + D-Glycerate → H+ + ADP + 2-Phospho-D-glycerate  (cytoplasm)
   Genes: COBRAProtein381 [BMD_2747]

531. enolase (eno) (bm00276), EC 4.2.1.11
   2-Phospho-D-glycerate ⇌ H2O + Phosphoenolpyruvate  (cytoplasm)
   Genes: COBRAProtein257 [BMD_5034]

532. pyruvate kinase (pyk) (bm00277), EC 2.7.1.40
   H+ + ADP + Phosphoenolpyruvate → Pyruvate + ATP  (cytoplasm)
   Genes: COBRAProtein259 [BMD_4760] or COBRAProtein258 [BMD_1526]

533. pyruvate kinase (bm00832), EC 2.7.1.40
   H+ + Phosphoenolpyruvate + dADP → Pyruvate + dATP  (cytoplasm)
   Genes: COBRAProtein258 [BMD_1526] or COBRAProtein259 [BMD_4760]

534. uridine kinase (bm00922), EC 2.7.1.48
   dATP + Cytidine → H+ + CMP + dADP  (cytoplasm)
   Genes: COBRAProtein705 [BMD_4589]

535. adenylate kinase (bm00830), EC 2.7.4.3
   ATP + dAMP ⇌ ADP + dADP  (cytoplasm)
   Genes: COBRAProtein525 [BMD_0155]

536. nucleoside-diphosphate kinase (bm00831), EC 2.7.4.6
   ATP + dADP → ADP + dATP  (cytoplasm)
   Genes: COBRAProtein677 [BMD_4314] Closed in the default model.

537. uridine kinase (bm00928), EC 2.7.1.48
   dATP + Uridine → H+ + dADP + UDP-N-acetylmuramoyl-L-alanyl-D-glutamyl-meso-2,6-diaminopimeloyl-D-alanyl-D-alanine  (cytoplasm)
   Genes: COBRAProtein705 [BMD_4589]

538. ribonucleoside-triphosphate reductase (bm00937), EC 1.17.4.2
   ATP + thioredoxindithiol ⇌ H2O + thioredoxindisulfide + dATP  (cytoplasm)

539. PTS system, glucose-specific IIA component (Re_bm00986), EC 2.7.1.199
   Phosphoenolpyruvate [cytoplasm] + D-Glucose_e [extracellular] → Pyruvate [cytoplasm] + D-Glucose6-phosphate [cytoplasm]
   Genes: COBRAProtein809 [BMD_1282] or COBRAProtein246 [BMD_4004]

540. PTS system, fructose-specific IIC component (Rt_bm00989), EC 2.7.1.202
   Phosphoenolpyruvate [cytoplasm] + D-Fructose_e [extracellular] → Pyruvate [cytoplasm] + D-Fructose1-phosphate [cytoplasm]
   Genes: COBRAProtein814 [BMD_2088] or COBRAProtein810 [BMD_1570] or COBRAProtein811 [BMD_1571] or COBRAProtein812 [BMD_1572] or COBRAProtein813 [BMD_1573]

541. 1-phosphofructokinase (bm00333), EC 2.7.1.56
   ATP + D-Fructose1-phosphate → H+ + ADP + D-Fructose1,6-bisphosphate  (cytoplasm)
   Genes: COBRAProtein324 [BMD_2087]

542. PTS system, N-acetylglucosamine-specific IIC component (Rt_bm00991), EC 2.7.1.193
   Phosphoenolpyruvate [cytoplasm] + N-Acetyl-D-glucosamine_e [extracellular] → Pyruvate [cytoplasm] + N-Acetyl-D-glucosamine6-phosphate [cytoplasm]
   Genes: COBRAProtein816 [BMD_1161]

543. glycerone-phosphate phosphate-lyase (methylglyoxal-forming) (bm00378), EC 4.2.3.3
   Dihydroxyacetonephosphate → Orthophosphate + Methylglyoxal  (cytoplasm)
   Genes: COBRAProtein371 [BMD_1366]

544. glycerol-3-phosphate dehydrogenase (bm00509), EC 1.1.1.94
   NAD+ + sn-Glycerol3-phosphate ⇌ NADH + H+ + Dihydroxyacetonephosphate  (cytoplasm)
   Genes: COBRAProtein488 [BMD_4324]

545. quinolinate synthase (bm00658), EC 2.5.1.72
   Dihydroxyacetonephosphate + Iminoaspartate → 2 H2O + Orthophosphate + Pyridine-2,3-dicarboxylate  (cytoplasm)
   Genes: COBRAProtein540 [BMD_4636]

546. alkaline phosphatase D (bm00702), EC 3.1.3.1
   H2O + Dihydroxyacetonephosphate → Orthophosphate + Glycerone  (cytoplasm)
   Genes: COBRAProtein587 [BMD_5082] or COBRAProtein528 [BMD_1205] or COBRAProtein529 [BMD_1496]

547. glyceraldehyde 3-phosphate dehydrogenase (gapA) (bm00272), EC 1.2.1.12
   NAD+ + Orthophosphate + D-Glyceraldehyde3-phosphate ⇌ NADH + H+ + 3-Phospho-D-glyceroylphosphate  (cytoplasm)
   Genes: COBRAProtein252 [BMD_5038] or COBRAProtein251 [BMD_4746]

548. transketolase (tktA, tktB) (bm00301), EC 2.2.1.1
   D-Erythrose4-phosphate + D-Xylulose5-phosphate ⇌ D-Glyceraldehyde3-phosphate + D-Fructose6-phosphate  (cytoplasm)
   Genes: COBRAProtein297 [BMD_4073] or COBRAProtein296 [BMD_3267]
   Evidence: PMID 17086410, 13664899, 193830

549. 6-phospho-3-hexuloisomerase (bm00299), EC 5.3.1.27
   D-Fructose6-phosphate ⇌ D-arabino-3-Hexulose6-phosphate  (cytoplasm)
   Genes: COBRAProtein292 [BMD_0890]
   Evidence: PMID 17086410, 6412681

550. 3-hexulose-6-phosphate synthase (hxlA) (bm00300), EC 4.1.2.43
   D-arabino-3-Hexulose6-phosphate ⇌ Formaldehyde + D-Ribulose5-phosphate  (cytoplasm)
   Genes: COBRAProtein294 [BMD_1519] or COBRAProtein293 [BMD_0891] or COBRAProtein295 [BMD_2971]
   Evidence: PMID 193830, 17086410

551. aldehyde dehydrogenase (formaldehyde, NAD) formaldehyde dehydrogenase (bm00203), EC 1.2.98.1
   NAD+ + H2O + Formaldehyde ⇌ NADH + 2 H+ + Formate  (cytoplasm)

552. formate dehydrogenase (bm00386), EC 1.2.1.2
   NAD+ + Formate → NADH + CO2  (cytoplasm)
   Genes: COBRAProtein382 [BMD_5026]

553. ribulose-phosphate 3-epimerase (bm00304), EC 5.1.3.1
   D-Ribulose5-phosphate ⇌ D-Xylulose5-phosphate  (cytoplasm)
   Genes: COBRAProtein300 [BMD_4220]

554. transketolase (tktA, tktB) (bm00303), EC 2.2.1.1
   D-Xylulose5-phosphate + D-Ribose5-phosphate ⇌ D-Glyceraldehyde3-phosphate + Sedoheptulose7-phosphate  (cytoplasm)
   Genes: COBRAProtein297 [BMD_4073] or COBRAProtein296 [BMD_3267]

555. transaldolase (bm00302), EC 2.2.1.2
   D-Glyceraldehyde3-phosphate + Sedoheptulose7-phosphate ⇌ D-Erythrose4-phosphate + D-Fructose6-phosphate  (cytoplasm)
   Genes: COBRAProtein299 [BMD_5160] or COBRAProtein298 [BMD_1847]

556. glucosamine-fructose-6-phosphate aminotransferase (isomerizing) (glmS) (bm00369), EC 2.6.1.16
   L-Glutamine + D-Fructose6-phosphate → L-Glutamate + D-Glucosamine6-phosphate  (cytoplasm)
   Genes: COBRAProtein358 [BMD_0192]

557. phosphoglycerate mutase (gpm) (bm00360), EC 5.4.2.10
   D-Glucosamine6-phosphate ⇌ alpha-D-Glucosamine1-phosphate  (cytoplasm)
   Genes: COBRAProtein350 [BMD_0191]

558. glucosamine-6-phosphate deaminase (nagB) (bm00368), EC 3.5.99.6
   H2O + D-Glucosamine6-phosphate → Ammonia + D-Fructose6-phosphate  (cytoplasm)
   Genes: COBRAProtein357 [BMD_1159]